SRR22360825_bin.2 (ParkinsonLab/Chicken_microbiome): peptidoglycan maturation (meso-diaminopimelate containing)
Organism: an organism or community that the file does not name
5 reactions and 1 gene.

1. murein D,D-carboxypeptidase (murein5p5p) (periplasm), EC 3.4.16.4
   H2O + two linked disacharide pentapeptide murein units (uncrosslinked, middle of chain) <=> D-Alanine + two linked disacharide pentapeptide and tetrapeptide murein units (uncrosslinked, middle of chain)  (cytosol)
   Genes: k141_29986_5683_7410

2. murein D,D-carboxypeptidase (murein5px4p) (periplasm), EC 3.4.16.4
   D-Alanine + two disacharide linked murein units, tetrapeptide corsslinked tetrapeptide (A2pm->D-ala) (middle of chain) => H2O + two disacharide linked murein units, pentapeptide crosslinked tetrapeptide (A2pm->D-ala) (middle of chain)  (cytosol)
   Genes: k141_29986_5683_7410

3. murein D,D-carboxypeptidase (murein5px4px4p) (periplasm), EC 3.4.16.4
   D-Alanine + three disacharide linked murein units (tetrapeptide crosslinked tetrapeptide (A2pm->D-ala) & tetrapeptide corsslinked tetrapeptide (A2pm->D-ala)) (middle of chain) => H2O + three disacharide linked murein units (pentapeptide crosslinked tetrapeptide (A2pm->D-ala) tetrapeptide corsslinked tetrapeptide (A2pm->D-ala)) (middle of chain)  (cytosol)
   Genes: k141_29986_5683_7410

4. murein D,D-carboxypeptidase (murein5p4p) (periplasm), EC 3.4.16.4
   H2O + two linked disacharide pentapeptide and tetrapeptide murein units (uncrosslinked, middle of chain) <=> D-Alanine + two linked disacharide tetrapeptide murein units (uncrosslinked, middle of chain)  (cytosol)
   Genes: k141_29986_5683_7410

5. murein D,D-carboxypeptidase (murein5p3p) (periplasm), EC 3.4.16.4
   H2O + two linked disacharide pentapeptide and tripeptide murein units (uncrosslinked, middle of chain) <=> D-Alanine + two linked disacharide tetrapeptide and tripeptide murein units (uncrosslinked, middle of chain)  (cytosol)
   Genes: k141_29986_5683_7410